A KEGG organism pathway
Organism: Proteus sp. NMG38-2 (Prokaryotes > Bacteria > Enterobacteria > Proteus)
Projected from a reference pathway through KEGG orthologs, so not all of it need apply to this organism.
Only part of this genome's gene assignments is listed here.

Genes:
rpoA (LG402_00780): DNA-directed RNA polymerase subunit alpha [K03040; EC 2.7.7.6]
rpoB (LG402_18960): DNA-directed RNA polymerase subunit beta [K03043; EC 2.7.7.6]
rpoC (LG402_18955): DNA-directed RNA polymerase subunit beta' [K03046; EC 2.7.7.6]
rpoZ (LG402_19340): DNA-directed RNA polymerase subunit omega [K03060; EC 2.7.7.6]

Name of this pathway: RNA polymerase - Proteus sp. NMG38-2
KEGG pathway pron03020
Class: Genetic Information Processing > Transcription
